A KEGG organism pathway
Organism: Chitinophaga sp. XS-30 (Prokaryotes > Bacteria > Bacteroidota > Chitinophaga)
Derived from the reference map by orthology, which does not show that the pathway is active here.

## Reactions
* Digalactosylceramide => Galactosylceramide. Digalactosylceramide + H2O <=> Galactosylceramide + D-Galactose (R04019, EC 3.2.1.22). Catalysed by alpha-galactosidase: FW415_12185, FW415_14130, FW415_17455.
* Glucosylceramide => N-Acylsphingosine. Glucosylceramide + H2O <=> D-Glucose + N-Acylsphingosine (R01498, EC 3.2.1.45). Catalysed by glucosylceramidase: FW415_15600.
* Gangliotriaosylceramide-II3 sulfate => Lactosylceramide sulfate. Gangliotriaosylceramide-II3 sulfate + H2O <=> Lactosylceramide sulfate + N-Acetyl-D-galactosamine (R12963, EC 3.2.1.52). Catalysed by hexosaminidase: FW415_01465, FW415_07920, FW415_09160, FW415_11335.
* GM4 => Galactosylceramide. Galactosylceramide + N-Acetylneuraminate <=> GM4 + H2O (R04018, EC 3.2.1.18). Catalysed by sialidase-1: FW415_13185, FW415_13205, FW415_14035, FW415_22795, FW415_22800, FW415_22815.
* Globoside => alpha-D-Galactosyl-(1->4)-beta-D-galactosyl-(1->4)-beta-D-glucosyl-(1<->1)-ceramide. alpha-D-Galactosyl-(1->4)-beta-D-galactosyl-(1->4)-beta-D-glucosyl-(1<->1)-ceramide + N-Acetyl-D-galactosamine <=> Globoside + H2O (R04184, EC 3.2.1.52). Catalysed by hexosaminidase: FW415_01465, FW415_07920, FW415_09160, FW415_11335.
* alpha-D-Galactosyl-(1->4)-beta-D-galactosyl-(1->4)-beta-D-glucosyl-(1<->1)-ceramide => Lactosylceramide. alpha-D-Galactosyl-(1->4)-beta-D-galactosyl-(1->4)-beta-D-glucosyl-(1<->1)-ceramide + H2O <=> D-Galactose + Lactosylceramide (R03618, EC 3.2.1.22). Catalysed by alpha-galactosidase: FW415_12185, FW415_14130, FW415_17455.
* N-Acetyl-D-galactosaminyl-(N-acetylneuraminyl)-D-galactosyl-D-glucosylceramide => GM3. N-Acetyl-D-galactosaminyl-(N-acetylneuraminyl)-D-galactosyl-D-glucosylceramide + H2O <=> GM3 + N-Acetyl-D-galactosamine (R04586, EC 3.2.1.52). Catalysed by hexosaminidase: FW415_01465, FW415_07920, FW415_09160, FW415_11335.
* GM3 => Lactosylceramide. Lactosylceramide + N-Acetylneuraminate <=> GM3 + H2O (R03491, EC 3.2.1.18). Catalysed by sialidase-1: FW415_13185, FW415_13205, FW415_14035, FW415_22795, FW415_22800, FW415_22815.
* GA2 => Lactosylceramide. GA2 + H2O <=> Lactosylceramide + N-Acetyl-D-galactosamine (R03492, EC 3.2.1.52). Catalysed by hexosaminidase: FW415_01465, FW415_07920, FW415_09160, FW415_11335.
* D-Glucosylsphingosine => Sphingosine. D-Glucosylsphingosine + H2O <=> D-Glucose + Sphingosine (R13178, EC 3.2.1.45). Catalysed by glucosylceramidase: FW415_15600.

Name of this pathway: Sphingolipid metabolism - Chitinophaga sp. XS-30
KEGG pathway chit00600
Class: Metabolism > Lipid metabolism
